Transport in Limosilactobacillus reuteri subsp. reuteri JCM 1112 = DSM 20016
Subsystem of KBase model GCF_000016825.1, a genome-scale metabolic model of Limosilactobacillus reuteri subsp. reuteri JCM 1112 = DSM 20016. It holds 36 reactions and 30 genes.
The model file names no subsystems; reactions are grouped by the subsystem or pathway that their identifiers have in BiGG, VMH, KEGG or MetaCyc, so a group may be only a fragment of its pathway.

1. L-methionine R-oxide transport via ABC system
   H2O [cytosol] + ATP [cytosol] + L-methionine R-oxide [extracellular space] → ADP [cytosol] + Phosphate [cytosol] + H+ [cytosol] + L-methionine R-oxide [cytosol]
   Genes: LREU_RS06290 and LREU_RS00990 and LREU_RS08300 and LREU_RS00980

2. Lead (Pb+2) ABC transporter
   H2O [cytosol] + ATP [cytosol] + Pb [cytosol] → ADP [cytosol] + Phosphate [cytosol] + H+ [cytosol] + Pb [extracellular space]
   Genes: LREU_RS00925 and LREU_RS02245

3. glycine transport in/out via proton symport, EC 2.A.3.1.-
   Glycine [extracellular space] + H+ [extracellular space] ⇌ Glycine [cytosol] + H+ [cytosol]
   Genes: LREU_RS06810 and LREU_RS00510

4. salicin transport via PEP:Pyr PTS
   Phosphoenolpyruvate [cytosol] + Salicin [extracellular space] ⇌ Pyruvate [cytosol] + Salicin-6P [cytosol]
   Genes: LREU_RS06990 and LREU_RS02400

5. Branched chain amino acid:H+ symporter (Leucine)
   H+ [extracellular space] + L-Leucine [extracellular space] ⇌ H+ [cytosol] + L-Leucine [cytosol]
   Genes: LREU_RS09415 and LREU_RS08775

6. Ammonia transport via diffusion
   NH3 [extracellular space] ⇌ NH3 [cytosol]
   Genes: LREU_RS07420

7. cytochrome oxidase bo3 (ubiquinol-8: 2.5 protons)
   0.5 O2 [cytosol] + 2.5 H+ [cytosol] + Ubiquinol-8 [cytosol] → H2O [cytosol] + 2.5 H+ [extracellular space] + Ubiquinone-8 [cytosol]
   Genes: (LREU_RS02640 and LREU_RS02635) or (LREU_RS02645 and LREU_RS02650)

8. Branched chain amino acid:H+ symporter (Isoleucine)
   H+ [extracellular space] + L-Isoleucine [extracellular space] ⇌ H+ [cytosol] + L-Isoleucine [cytosol]
   Genes: LREU_RS09415 and LREU_RS08775

9. D-serine transport via proton symport, EC 2.A.3.1.-
   H+ [extracellular space] + D-Serine [extracellular space] ⇌ H+ [cytosol] + D-Serine [cytosol]
   Genes: LREU_RS06810 and LREU_RS00510

10. SERt2, EC 2.A.42.-.-
   L-Serine [extracellular space] + H+ [extracellular space] ⇌ L-Serine [cytosol] + H+ [cytosol]
   Genes: LREU_RS06810 and LREU_RS00510

11. Xanthine ion-coupled transport, EC 2.A.40.-.-
   H+ [extracellular space] + XAN [extracellular space] ⇌ H+ [cytosol] + XAN [cytosol]
   Genes: LREU_RS09520

12. riboflavin transport in via proton symport
   H+ [extracellular space] + Riboflavin [extracellular space] ⇌ H+ [cytosol] + Riboflavin [cytosol]
   Genes: LREU_RS04060

13. D-alanine transport via proton symport, EC 2.A.3.1.-
   H+ [extracellular space] + D-Alanine [extracellular space] ⇌ H+ [cytosol] + D-Alanine [cytosol]
   Genes: (LREU_RS06810 and LREU_RS00510) or (LREU_RS06810 and LREU_RS00510)

14. cytosine transport in via proton symport
   H+ [extracellular space] + Cytosine [extracellular space] ⇌ H+ [cytosol] + Cytosine [cytosol]
   Genes: LREU_RS00815

15. Na+/malate symporter
   L-Malate [extracellular space] + Na+ [extracellular space] ⇌ L-Malate [cytosol] + Na+ [cytosol]
   Genes: LREU_RS08035

16. Maltose permease MAL31, EC 2.A.56.-.-
   H+ [extracellular space] + L-Malate [extracellular space] ⇌ H+ [cytosol] + L-Malate [cytosol]
   Genes: LREU_RS08035

17. monosaccharide-transporting ATPase, EC 3.6.3.17
   H2O [cytosol] + ATP [cytosol] + Thyminose [extracellular space] → ADP [cytosol] + Phosphate [cytosol] + H+ [cytosol] + Thyminose [cytosol]
   Genes: LREU_RS02110

18. ZN2t4
   Zn2+ [cytosol] + H+ [extracellular space] + K+ [extracellular space] ⇌ Zn2+ [extracellular space] + H+ [cytosol] + K+ [cytosol]
   Genes: LREU_RS07920

19. Proton sodium antiport
   H+ [cytosol] + Na+ [extracellular space] ⇌ H+ [extracellular space] + Na+ [cytosol]
   Genes: LREU_RS08695 or (LREU_RS08695 and LREU_RS00855)

20. cobalt transport in/out via permease (no H+)
   Co2+ [cytosol] ⇌ Co2+ [extracellular space]
   Genes: LREU_RS09510

21. L-methionine S-oxide transport via ABC system
   H2O [cytosol] + ATP [cytosol] + L-Methionine S-oxide [extracellular space] → ADP [cytosol] + Phosphate [cytosol] + H+ [cytosol] + L-Methionine S-oxide [cytosol]
   Genes: LREU_RS06290 and LREU_RS00990 and LREU_RS08300 and LREU_RS00980

22. chlorideion transport out via diffusion
   Cl- [cytosol] ⇌ Cl- [extracellular space]
   Genes: LREU_RS05345

23. Transport of a-ketoglutarate, extracellular, EC 2.A.1.6.-
   2-Oxoglutarate [extracellular space] + H+ [extracellular space] ⇌ 2-Oxoglutarate [cytosol] + H+ [cytosol]
   Genes: LREU_RS08035

24. cadminum transport out via antiport
   H+ [extracellular space] + K+ [extracellular space] + Cd2+ [cytosol] ⇌ H+ [cytosol] + K+ [cytosol] + Cd2+ [extracellular space]
   Genes: LREU_RS07920

25. Hypoxanthine ion-coupled transport
   H+ [extracellular space] + HYXN [extracellular space] ⇌ H+ [cytosol] + HYXN [cytosol]
   Genes: LREU_RS02605

26. D-ribose transport out via ABC system, EC 3.A.1.2.-
   H2O [cytosol] + ATP [cytosol] + D-Ribose [cytosol] → ADP [cytosol] + Phosphate [cytosol] + H+ [cytosol] + D-Ribose [extracellular space]
   Genes: LREU_RS02110

27. Biotin ABC transporter
   H2O [cytosol] + ATP [cytosol] + BIOT [extracellular space] → ADP [cytosol] + Phosphate [cytosol] + H+ [cytosol] + BIOT [cytosol]
   Genes: LREU_RS03935

28. O2 transport via diffusion
   O2 [extracellular space] ⇌ O2 [cytosol]

29. L-valine transport in via proton symport
   H+ [extracellular space] + L-Valine [extracellular space] ⇌ H+ [cytosol] + L-Valine [cytosol]
   Genes: LREU_RS09415 and LREU_RS08775

30. Uracil permease, EC 2.A.40.-.-
   H+ [extracellular space] + Uracil [extracellular space] ⇌ H+ [cytosol] + Uracil [cytosol]
   Genes: LREU_RS02415

31. CO2 transporter via diffusion
   CO2 [extracellular space] ⇌ CO2 [cytosol]

32. sulfate transport in via proton symport, EC 2.A.53.-.-
   Sulfate [extracellular space] + H+ [extracellular space] → Sulfate [cytosol] + H+ [cytosol]

33. Copper transport via ABC system
   H2O [cytosol] + ATP [cytosol] + Cu2+ [extracellular space] → ADP [cytosol] + Phosphate [cytosol] + Cu2+ [cytosol] + H+ [cytosol]
   Genes: LREU_RS00925 and LREU_RS02245

34. Copper-transporting ATPase, EC 3.6.3.-, 3.6.3.4, 3.A.3.-.-
   H2O [cytosol] + ATP [cytosol] + Cu2+ [cytosol] → ADP [cytosol] + Phosphate [cytosol] + Cu2+ [extracellular space] + H+ [cytosol]
   Genes: LREU_RS00925 and LREU_RS02245

35. Mg2+-importing ATPase, EC 3.6.3.2, 7.2.2.m
   H2O [cytosol] + ATP [cytosol] + Mg [extracellular space] → ADP [cytosol] + Phosphate [cytosol] + H+ [cytosol] + Mg [cytosol]

36. magnesium transport in/out via permease (no H+), EC 1.A.35.-.-
   Mg [cytosol] ⇌ Mg [extracellular space]
   Genes: LREU_RS09510